Path2Models BMID000000140446: Toluene degradation
Organism: Anaeromyxobacter sp. (strain Fw109-5)
2 reactions and 4 genes.
The model assigns no subsystems; reactions are grouped by the KEGG pathway of their KEGG reaction, so a group may be only a fragment of its pathway. Arrows are two-way because the pipeline did not curate directions.

1. Toluene,NADPH:oxogen oxidoreductase (3-hydroxylating), EC 1.14.13.-
   H2O + 3-phenylphenol + NADP(+) ⇌ H(+) + dioxygen + NADPH + toluene  (intracellular)
   Genes: Anae109_0706

2. R05599, EC 4.2.1.-
   H2O + (E)-2-benzylidenesuccinyl-CoA(5-) ⇌ 2-carboxymethyl-3-hydroxyphenylpropionyl-CoA  (intracellular)
   Genes: MetaCyc_GHMT_2151_MONOMER or MetaCyc_GHMT_2181_MONOMER or MetaCyc_GHMT_3910_MONOMER